Cardiolipin Biosynthesis CL(14:0/i-20:0/21:0/21:0) (SMP0204207)

Organism: Homo sapiens
Category: Metabolite Pathway / Metabolic

Description:
Cardiolipin (CL) is an important component of the inner mitochondrial membrane where it constitutes about 20% of the total lipid composition. It is essential for the optimal function of numerous enzymes that are involved in mitochondrial energy metabolism (Wikipedia). Cardiolipin biosynthesis occurs mainly in the mitochondria, but there also exists an alternative synthesis route for CDP-diacylglycerol that takes place in the endoplasmic reticulum. This second route may supplement this pathway. All membrane-localized enzymes are coloured dark green in the image. First, dihydroxyacetone phosphate (or glycerone phosphate) from glycolysis is used by the cytosolic enzyme glycerol-3-phosphate dehydrogenase [NAD(+)] to synthesize sn-glycerol 3-phosphate. Second, the mitochondrial outer membrane enzyme glycerol-3-phosphate acyltransferase esterifies an acyl-group to the sn-1 position of sn-glycerol 3-phosphate to form 1-acyl-sn-glycerol 3-phosphate (lysophosphatidic acid or LPA). Third, the enzyme 1-acyl-sn-glycerol-3-phosphate acyltransferase converts LPA into phosphatidic acid (PA or 1,2-diacyl-sn-glycerol 3-phosphate) by esterifying an acyl-group to the sn-2 position of the glycerol backbone. PA is then transferred to the inner mitochondrial membrane to continue cardiolipin synthesis. Fourth, magnesium-dependent phosphatidate cytidylyltransferase catalyzes the conversion of PA into CDP-diacylglycerol. Fifth, CDP-diacylglycerol--glycerol-3-phosphate 3-phosphatidyltransferase synthesizes phosphatidylglycerophosphate (PGP). Sixth, phosphatidylglycerophosphatase and protein-tyrosine phosphatase dephosphorylates PGP to form phosphatidylglycerol (PG). Last, cardiolipin synthase catalyzes the synthesis of cardiolipin by transferring a phosphatidyl group from a second CDP-diacylglycerol to PG. It requires a divalent metal cation cofactor.

References:
PMID 16678169, PMID 21173190, PMID 22409430, PMID 16460752, PMID 24549054, PMID 7772607, PMID 14702039, PMID 17974005